A KEGG organism pathway
Organism: Bacillus sp. X1(2014) (Prokaryotes > Bacteria > Bacilli > Bacillus)
The steps and any description are KEGG's general ones. This genome's genes are matched to them by orthology.

Reaction sequence 1
1. L-Arginine => Agmatine. L-Arginine <=> Agmatine + CO2 (R00566, EC 4.1.1.19). Catalysed by arginine decarboxylase: HW35_15965.
2. Agmatine => Putrescine. Agmatine + H2O <=> Putrescine + Urea (R01157, EC 3.5.3.11). Catalysed by agmatinase: HW35_09320.
3. New starting compound: S-Adenosyl-L-methionine => S-Adenosylmethioninamine. S-Adenosyl-L-methionine + H+ <=> S-Adenosylmethioninamine + CO2 (R00178, EC 4.1.1.50). Catalysed by S-adenosylmethionine decarboxylase: HW35_05605, HW35_06080.
4. S-Adenosylmethioninamine + Putrescine => Spermidine. S-Adenosylmethioninamine + Putrescine <=> 5'-Methylthioadenosine + Spermidine (R01920, EC 2.5.1.16). Catalysed by spermidine synthase: HW35_09325.

Reaction sequence 2
1. L-Ornithine <=> L-Glutamate 5-semialdehyde. L-Ornithine + 2-Oxoglutarate <=> L-Glutamate 5-semialdehyde + L-Glutamate (R00667, EC 2.6.1.13). Catalysed by ornithine--oxo-acid transaminase: rocD (HW35_06815), rocD (HW35_01100).
2. L-Glutamate 5-semialdehyde <=> (S)-1-Pyrroline-5-carboxylate. L-Glutamate 5-semialdehyde <=> (S)-1-Pyrroline-5-carboxylate + H2O (R03314). Non-enzymatic.
3. (S)-1-Pyrroline-5-carboxylate <=> L-Proline. L-Proline + NAD+ <=> (S)-1-Pyrroline-5-carboxylate + NADH + H+ (R01248, EC 1.5.1.2). Catalysed by pyrroline-5-carboxylate reductase: HW35_03815. Alternatively: L-Proline + NADP+ <=> (S)-1-Pyrroline-5-carboxylate + NADPH + H+ (R01251, EC 1.5.1.2). Catalysed by pyrroline-5-carboxylate reductase: HW35_03815.
4. L-Proline => (S)-1-Pyrroline-5-carboxylate. L-Proline + Quinone <=> (S)-1-Pyrroline-5-carboxylate + Hydroquinone (R01253, EC 1.5.5.2). Catalysed by proline dehydrogenase: HW35_01205.

Reaction sequence 3
1. L-Glutamate => L-Glutamyl 5-phosphate. ATP + L-Glutamate <=> ADP + L-Glutamyl 5-phosphate (R00239, EC 2.7.2.11). Catalysed by glutamate 5-kinase: HW35_01135.
2. L-Glutamyl 5-phosphate => L-Glutamate 5-semialdehyde. L-Glutamate 5-semialdehyde + Orthophosphate + NADP+ <=> L-Glutamyl 5-phosphate + NADPH + H+ (R03313, EC 1.2.1.41). Catalysed by glutamate-5-semialdehyde dehydrogenase: proA (HW35_01130).
3. L-Glutamate 5-semialdehyde <=> (S)-1-Pyrroline-5-carboxylate. L-Glutamate 5-semialdehyde <=> (S)-1-Pyrroline-5-carboxylate + H2O (R03314). Non-enzymatic.
4. (S)-1-Pyrroline-5-carboxylate <=> L-Proline. Reaction R01251 (HW35_03815), as in step 3 of reaction sequence 2.

Further reactions
* L-Glutamate 5-semialdehyde => L-Glutamate. L-Glutamate 5-semialdehyde + NADP+ + H2O <=> L-Glutamate + NADPH + H+ (R13148, EC 1.2.1.88). Catalysed by 1-pyrroline-5-carboxylate dehydrogenase: HW35_11780, HW35_01105.
* L-Arginine => L-Ornithine. L-Arginine + H2O <=> L-Ornithine + Urea (R00551, EC 3.5.3.1). Catalysed by arginase: HW35_11060.
* L-Glutamate 5-semialdehyde => L-Glutamate. L-Glutamate 5-semialdehyde + NAD+ + H2O <=> L-Glutamate + NADH + H+ (R00245, EC 1.2.1.88). Catalysed by 1-pyrroline-5-carboxylate dehydrogenase: HW35_11780, HW35_01105.
* (S)-1-Pyrroline-5-carboxylate => L-Glutamate. (S)-1-Pyrroline-5-carboxylate + NAD+ + 2 H2O <=> L-Glutamate + NADH + H+ (R00707, EC 1.2.1.88). Catalysed by 1-pyrroline-5-carboxylate dehydrogenase: HW35_11780, HW35_01105.
* L-1-Pyrroline-3-hydroxy-5-carboxylate => Hydroxyproline. Hydroxyproline + NAD+ <=> L-1-Pyrroline-3-hydroxy-5-carboxylate + NADH + H+ (R03291, EC 1.5.1.2). Catalysed by pyrroline-5-carboxylate reductase: HW35_03815.
* L-1-Pyrroline-3-hydroxy-5-carboxylate => Hydroxyproline. Hydroxyproline + NADP+ <=> L-1-Pyrroline-3-hydroxy-5-carboxylate + NADPH + H+ (R03293, EC 1.5.1.2). Catalysed by pyrroline-5-carboxylate reductase: HW35_03815.
* L-4-Hydroxyglutamate semialdehyde => L-erythro-4-Hydroxyglutamate. L-erythro-4-Hydroxyglutamate + NADH + H+ <=> L-4-Hydroxyglutamate semialdehyde + NAD+ + H2O (R05051, EC 1.2.1.88). Catalysed by 1-pyrroline-5-carboxylate dehydrogenase: HW35_11780, HW35_01105.
* L-erythro-4-Hydroxyglutamate => (4R)-4-Hydroxy-2-oxoglutarate. L-erythro-4-Hydroxyglutamate + 2-Oxoglutarate <=> (4R)-4-Hydroxy-2-oxoglutarate + L-Glutamate (R05052, EC 2.6.1.1). Catalysed by aspartate aminotransferase: HW35_03185.
* L-erythro-4-Hydroxyglutamate => (4R)-4-Hydroxy-2-oxoglutarate. D-Aspartate + (4R)-4-Hydroxy-2-oxoglutarate <=> Oxaloacetate + L-erythro-4-Hydroxyglutamate (R05053, EC 2.6.1.21). Catalysed by D-alanine transaminase: HW35_06040.
* L-1-Pyrroline-3-hydroxy-5-carboxylate => L-erythro-4-Hydroxyglutamate. L-1-Pyrroline-3-hydroxy-5-carboxylate + NAD+ + 2 H2O <=> L-erythro-4-Hydroxyglutamate + NADH + H+ (R04444, EC 1.2.1.88). Catalysed by 1-pyrroline-5-carboxylate dehydrogenase: HW35_11780, HW35_01105.
* L-1-Pyrroline-3-hydroxy-5-carboxylate => L-erythro-4-Hydroxyglutamate. L-1-Pyrroline-3-hydroxy-5-carboxylate + NADP+ + 2 H2O <=> L-erythro-4-Hydroxyglutamate + NADPH + H+ (R04445, EC 1.2.1.88). Catalysed by 1-pyrroline-5-carboxylate dehydrogenase: HW35_11780, HW35_01105.

Name of this pathway: Arginine and proline metabolism - Bacillus sp. X1(2014)
KEGG pathway gst00330
Class: Metabolism > Amino acid metabolism

Modules complete in this genome
* Polyamine biosynthesis, arginine => agmatine => putrescine => spermidine (M00133)
* Proline biosynthesis, glutamate => proline (M00015)
* Proline degradation, proline => glutamate (M00970)
* Proline metabolism (M00972)
